One subsystem of EMBL GEMs Chlorobium phaeobacteroides BS1, a genome-scale metabolic model of Chlorobium phaeobacteroides BS1: 16 reactions and 14 genes.
The model file names no subsystems; reactions are grouped by the subsystem or pathway that their identifiers have in BiGG, VMH, KEGG or MetaCyc, so a group may be only a fragment of its pathway.

- Acetaldehyde [extracellular space] ⇌ Acetaldehyde [cytosol]. Acetaldehyde reversible transport, spontaneous (no gene).
- L-Alanine [extracellular space] + H+ [extracellular space] ⇌ L-Alanine [cytosol] + H+ [cytosol]. L alanine reversible transport via proton symport, encoded by WP_012475446.1.
- L-Alanine [extracellular space] + Sodium [extracellular space] → L-Alanine [cytosol] + Sodium [cytosol]. Alanine-Sodium symporter, encoded by WP_012475446.1.
- Choline [extracellular space] + H+ [extracellular space] ⇌ Choline [cytosol] + H+ [cytosol]. Choline transport via proton symport, no gene assigned.
- CO2 [extracellular space] ⇌ CO2 [cytosol]. CO2 transporter via diffusion, spontaneous (no gene).
- Glycine [extracellular space] + H+ [extracellular space] ⇌ Glycine [cytosol] + H+ [cytosol]. Glycine reversible transport via proton symport, encoded by WP_012475446.1.
- H2O [extracellular space] ⇌ H2O [cytosol]. H2O transport via diffusion, spontaneous (no gene).
- Hydrogen sulfide [extracellular space] ⇌ Hydrogen sulfide [cytosol]. H2St, spontaneous (no gene).
- H+ [extracellular space] + Potassium [extracellular space] → H+ [cytosol] + Potassium [cytosol]. Potassium reversible transport  via proton symport, encoded by WP_012473561.1 or WP_012475011.1.
- Nicotinate [extracellular space] → Nicotinate [cytosol]. Nicotinic acid transport, no gene assigned.
- Sodium [cytosol] + H+ [extracellular space] → H+ [cytosol] + Sodium [extracellular space]. Sodium proton antiporter  HNA is 11, encoded by WP_012473548.1 or WP_012473549.1 or WP_012473550.1 or WP_012473552.1 or WP_012473553.1 or WP_012473554.1 or WP_041471213.1.
- Ammonium [extracellular space] ⇌ Ammonium [cytosol]. Ammonia reversible transport, encoded by WP_041471416.1 (can also be spontaneous).
- O2 [extracellular space] ⇌ O2 [cytosol]. O2 transport  diffusion, spontaneous (no gene).
- H+ [extracellular space] + L-Proline [extracellular space] ⇌ H+ [cytosol] + L-Proline [cytosol]. L proline reversible transport via proton symport, encoded by WP_012474545.1 or WP_012475046.1.
- Sodium [extracellular space] + L-Proline [extracellular space] → Sodium [cytosol] + L-Proline [cytosol]. Na+/Proline-L symporter, encoded by WP_012474545.1 or WP_012475046.1.
- Spermidine [cytosol] + H+ [extracellular space] → H+ [cytosol] + Spermidine [extracellular space]. Spermidine transport out via proton antiport, encoded by WP_012474930.1.

Subsystem: Transport, extracellular